Reactions with no subsystem in Thermus scotoductus (strain ATCC 700910 / SA-01) (part 5 of 5)
Subsystem of Path2Models BMID000000140551, a genome-scale metabolic model of Thermus scotoductus (strain ATCC 700910 / SA-01). It holds 744 reactions and 467 genes.

reaction | equation | compartment | EC | gene rule | PMID
MNXR62621_i | H(+) + Fe(2+) + hydrogen peroxide ⇌ Fe(3+) + H2O + hydroxyl | intracellular | - | - | -
MNXR62371_i | H(+) + 8-oxo-GTP ⇌ GTP + hydroxyl | intracellular | - | - | -
MNXR62372_i | H(+) + 8-oxo-dGTP ⇌ dGTP(3-) + hydroxyl | intracellular | - | - | -
MNXR21811_i | 3 H2O + [DsrC] persulfide ⇌ HSO(3)(-) + a DsrC protein with an intramolecular disulfide bond | intracellular | 1.8.99.1 | - | -
MNXR23192_i | H(+) + HSO(3)(-) ⇌ HSO(3)(-) | intracellular | - | - | -
MNXR22554_i | H(+) + urea + L-canaline ⇌ L-canavanine + H2O | intracellular | 3.5.3.1 | MetaCyc_GCD4_590_MONOMER | -
MNXR23095_i | glutathione + intracellular S0 ⇌ S-sulfanylglutathionate(1-) | intracellular | - | - | -
MNXR62581_i | H(+) + plastoquinone-9 + NADPH ⇌ plastoquinol-9 + NADP(+) | intracellular | 1.6.5.2 | - | -
MNXR7654_i: 5,6,7,8-tetrahydropteridine:NADP+ oxidoreductase | H(+) + 6,7-dihydropteridine + NADPH ⇌ 5,6,7,8-tetrahydropteridine + NADP(+) | intracellular | 1.5.1.34 | MetaCyc_GCD4_2012_MONOMER | -
MNXR49050_i | H(+) + acetate + 6-(alpha-D-glucosaminyl)-1-phosphatidyl-1D-myo-inositol ⇌ a 6-(N-acetyl-D-glucosaminyl)-1-phosphatidyl-1D-myo-inositol + H2O | intracellular | 3.5.1.89 | MetaCyc_GCD4_361_MONOMER or MetaCyc_GCD4_712_MONOMER | -
MNXR15376_i: O3-Acetyl-L-serine acetate-lyase (adding hydrogen sulfide) | 2 H(+) + acetate + L-selenocysteine zwitterion ⇌ H(+) + O-acetyl-L-serine zwitterion + hydrogen selenide | intracellular | 2.5.1.47 | MetaCyc_GCD4_33_MONOMER | -
MNXR21031_i | (5-hydroxyindol-3-yl)acetaldehyde + L-cysteine zwitterion ⇌ 5-hydroxyindole thiazolidine carboxylate + H2O | intracellular | - | - | -
MNXR22557_i | pyruvate + hydroxylamine ⇌ H2O + pyruvate oxime | intracellular | - | - | -
MNXR22911_i | H2O + a trans-2-enoyl-CoA ⇌ a (3R)-3-hydroxyacyl-CoA | intracellular | 4.2.1.119 | MetaCyc_GCD4_826_MONOMER or MetaCyc_GCD4_1317_MONOMER or MetaCyc_GCD4_2255_MONOMER | -
MNXR22956_i | a cis-2-enoyl-CoA + H2O ⇌ a (3R)-3-hydroxyacyl-CoA | intracellular | 4.2.1.17 | MetaCyc_GCD4_826_MONOMER or MetaCyc_GCD4_1317_MONOMER or MetaCyc_GCD4_2255_MONOMER or MetaCyc_GCD4_265_MONOMER | -
MNXR444_i | H2O + cis-aconitate(3-) ⇌ D-threo-isocitrate(3-) | intracellular | 4.2.1.3 | MetaCyc_GCD4_880_MONOMER | -
RXN-14047 | citrate ⇌ D-threo-isocitrate(3-) | intracellular | - | MetaCyc_GCD4_880_MONOMER | -
MNXR61446_i | 2 H(+) + 2 a reduced cytochrome c-553 + pyruvate ⇌ 2 an oxidized cytochrome c-553 + (R)-lactate | intracellular | 1.1.2.5 | MetaCyc_GCD4_434_MONOMER | -
MNXR61872_i | H2O + an N-acylated aliphatic-L-amino acid ⇌ fatty acid anion + an aliphatic L-amino acid | intracellular | 3.5.1.14 | MetaCyc_GCD4_547_MONOMER | -
MNXR30608_i: citrate hydroxymutase | isocitrate(3-) ⇌ citrate | intracellular | 4.2.1.3 | TSC_c08810 | -
MNXR6217_i: 3-isopropylmalate dehydratase | (2S)-2-isopropylmalate(2-) ⇌ (2R,3S)-3-isopropylmalate(2-) | intracellular | 4.2.1.33 | TSC_c07650 or TSC_c07630 or MetaCyc_GCD4_762_MONOMER or MetaCyc_GCD4_763_MONOMER | -
MNXR20373_i | H(+) + alpha-D-galactose 1-phosphate(2-) + ADP ⇌ ATP + alpha-D-galactose | intracellular | 2.7.1.6 | MetaCyc_GCD4_1292_MONOMER | -
MNXR21524_i | stachyose + H2O ⇌ alpha-D-galactose + raffinose | intracellular | 3.2.1.22 | MetaCyc_GCD4_1918_MONOMER | -
MNXR20123_i | H2O + beta-melibiose ⇌ beta-D-glucose + alpha-D-galactose | intracellular | 3.2.1.22 | MetaCyc_GCD4_1918_MONOMER | -
MNXR59713_i: 3-Ketolactose galactohydrolase | H2O + 3'-ketolactose ⇌ beta-D-glucose + 3-keto-beta-D-galactose | intracellular | 3.2.1.23 | MetaCyc_GCD4_1920_MONOMER or MetaCyc_GCD4_1922_MONOMER | -
MNXR19762_i | beta-D-glucose + a debranched limit dextrin ⇌ a limit dextrin with short branches + H2O | intracellular | 3.2.1.33 | MetaCyc_GCD4_1202_MONOMER | -
MNXR63669_i | limit dextrin ⇌ a limit dextrin with short branches | intracellular | 2.4.1.25 | MetaCyc_GCD4_803_MONOMER | -
MNXR61892_i | H2O + alpha-lactose ⇌ beta-D-glucose + beta-D-galactose | intracellular | 3.2.1.108, 3.2.1.23 | MetaCyc_GCD4_1920_MONOMER or MetaCyc_GCD4_1922_MONOMER | -
MNXR19760_i | H2O + glycogen ⇌ beta-D-glucose + glycogen | intracellular | 3.2.1.3 | MetaCyc_GCD4_1123_MONOMER | -
MNXR23576_i | H2O + a debranched limit dextrin ⇌ beta-D-glucose | intracellular | 3.2.1.3 | MetaCyc_GCD4_1123_MONOMER | -
MNXR39730_i | beta-D-glucose + alpha-maltotetraose ⇌ alpha-maltotriose + beta-maltose | intracellular | 2.4.1.25 | MetaCyc_GCD4_803_MONOMER | -
MNXR39720_i | H2O + alpha-maltotriose ⇌ beta-maltose + alpha-D-glucose | intracellular | 3.2.1.20 | MetaCyc_GCD4_2337_MONOMER or MetaCyc_GCD4_1921_MONOMER | -
MNXR62566_i | linear maltodextrin + alpha-D-glucose ⇌ linear maltodextrin + beta-maltose | intracellular | 2.4.1.25 | MetaCyc_GCD4_803_MONOMER | -
MNXR61910_i | H2O + cyclomaltodextrin ⇌ linear maltodextrin | intracellular | 3.2.1.54 | MetaCyc_GCD4_2191_MONOMER | -
MNXR37183_i | beta-D-glucose + beta-D-glucose 1-phosphate(2-) ⇌ beta-maltose + phosphate | intracellular | 2.4.1.8 | MetaCyc_GCD4_1502_MONOMER | -
MNXR61970_i | alpha-D-glucose ⇌ glycogen | intracellular | 2.4.1.18 | MetaCyc_GCD4_195_MONOMER | -
MNXR61973_i | limit dextrin + alpha-D-glucose 1-phosphate(2-) ⇌ glycogen + phosphate | intracellular | 2.4.1.1 | MetaCyc_GCD4_1502_MONOMER | -
MNXR14493_i | H2O + alpha-maltose ⇌ 2 alpha-D-glucose | intracellular | 3.2.1.107, 3.2.1.20, 3.2.1.22, 3.2.1.48, 3.2.1.84 | MetaCyc_GCD4_1921_MONOMER | -
MNXR62020_i | H2O + alpha-D-glucose ⇌ alpha-D-glucose + alpha-D-glucose | intracellular | 3.2.1.20 | MetaCyc_GCD4_2337_MONOMER or MetaCyc_GCD4_1921_MONOMER | -
MNXR61972_i | ADP + alpha-D-glucose ⇌ ADP-D-glucose + alpha-D-glucose | intracellular | 2.4.1.21 | MetaCyc_GCD4_456_MONOMER | -
MNXR22483_i | a long-linear glucan + alpha-D-glucose ⇌ a short glucan | intracellular | 2.4.1.25 | MetaCyc_GCD4_803_MONOMER | -
MNXR39737_i | alpha-maltotriose + alpha-D-glucose 1-phosphate(2-) ⇌ alpha-maltotetraose + phosphate | intracellular | 2.4.1.1 | - | -
MNXR63884_i | H2O + limit dextrin ⇌ alpha-maltotetraose + a debranched limit dextrin | intracellular | 3.2.1.33 | MetaCyc_GCD4_1202_MONOMER | -
MNXR37839_i | alpha-D-glucose 1-phosphate(2-) ⇌ a debranched limit dextrin + phosphate | intracellular | 2.4.1.1 | - | -
MNXR62592_i | alpha-maltotriose + glucan ⇌ D-glucopyranose + glucan | intracellular | 2.4.1.25 | MetaCyc_GCD4_803_MONOMER | -
MNXR33042_i: D-Glucose-1-phosphate phosphohydrolase | H2O + alpha-D-glucose 1-phosphate(2-) ⇌ D-glucopyranose + phosphate | intracellular | 3.1.3.10 | - | -
MNXR22117_i | H2O + XLXG xyloglucan oligosaccharide ⇌ beta-D-galactose + XXXG xyloglucan oligosaccharide | intracellular | 3.2.1.23 | MetaCyc_GCD4_1920_MONOMER or MetaCyc_GCD4_1922_MONOMER | -
MNXR22118_i | 2 H2O + XLLG xyloglucan oligosaccharide ⇌ 2 beta-D-galactose + XXXG xyloglucan oligosaccharide | intracellular | 3.2.1.23 | MetaCyc_GCD4_1920_MONOMER or MetaCyc_GCD4_1922_MONOMER | -
MNXR22116_i | H2O + XXLG xyloglucan oligosaccharide ⇌ beta-D-galactose + XXXG xyloglucan oligosaccharide | intracellular | 3.2.1.23 | MetaCyc_GCD4_1920_MONOMER or MetaCyc_GCD4_1922_MONOMER | -
MNXR61701_i | H2O + a beta-D-galactoside ⇌ beta-D-galactose + a non galactosylated galactose acceptor | intracellular | 3.2.1.23 | MetaCyc_GCD4_1920_MONOMER or MetaCyc_GCD4_1922_MONOMER | -
MNXR6513_i | H2O + raffinose ⇌ sucrose + alpha-D-galactose | intracellular | 3.2.1.-, 3.2.1.22 | MetaCyc_GCD4_1918_MONOMER | -
MNXR62547_i | A + alpha-D-galactose ⇌ H2O + alpha-D-galactoside | intracellular | 3.2.1.22 | MetaCyc_GCD4_1918_MONOMER | -
MNXR24138_i | a DNA containing a apyrimidinic site ⇌ a damaged DNA pyrimidine | intracellular | 4.2.99.18 | MetaCyc_GCD4_1560_MONOMER or MetaCyc_GCD4_2003_MONOMER | -
MNXR20028_i | a 3'-terminal unsaturated sugar + a 5'-phosphopolynucleotide ⇌ a DNA containing abasic site | intracellular | 4.2.99.18 | MetaCyc_GCD4_1560_MONOMER or MetaCyc_GCD4_2003_MONOMER | -
MNXR61842_i | H(+) + adenosylcobinamide + ADP + phosphate ⇌ 1-amino-propan-2-ol + ATP + adenosylcobyrate | intracellular | 6.3.1.10 | MetaCyc_GCD4_1162_MONOMER | -
MNXR62102_i | ATP + cob(I)yrinate a,c-diamide ⇌ adenosylcob(III)yrinate a,c-diamide + triphosphate(4-) | intracellular | 2.5.1.17 | MetaCyc_GCD4_1169_MONOMER or MetaCyc_GCD4_2472_MONOMER | -
MNXR24194_i | a DNA segment ⇌ a DNA segment in reverse orientation | intracellular | 5.99.1.- | MetaCyc_GCD4_1211_MONOMER | -
MNXR63914_i | alpha-lactose ⇌ beta-(1->6)-galactobiose | intracellular | 3.2.1.- | MetaCyc_GCD4_1920_MONOMER or MetaCyc_GCD4_1922_MONOMER | -
MNXR62606_i | H2O + Asn-tRNA(Asn) ⇌ 2 H(+) + L-asparagine zwitterion + tRNA(Asn) | intracellular | 3.1.1.29 | MetaCyc_GCD4_1926_MONOMER | -
MNXR61873_i | H2O + N-substituted aminoacyl-tRNA ⇌ an N-substituted amino acid + polynucleotide | intracellular | 3.1.1.29 | MetaCyc_GCD4_1926_MONOMER | -
MNXR63853_i | polynucleotide ⇌ tRNA containing 5,6-dihydrouridine | intracellular | - | MetaCyc_GCD4_457_MONOMER | -
MNXR18699_i | H(+) + 3,5-dichloro-2-methyl-muconolactone ⇌ Cl(-) + 3-chloro-2-methyl-dienelactone | intracellular | 4.5.1.- | - | -
MNXR10796_i | H2O + 3-chloro-2-methyl-dienelactone ⇌ 3 H(+) + 3-chloro-2-methyl-maleylacetate | intracellular | - | - | -
MNXR16061_i: R05391 | 3-chloro-cis,cis-muconate(2-) ⇌ 4-carboxylatomethylenebut-2-en-4-olide + Cl(-) | intracellular | 5.5.1.7 | MetaCyc_GCD4_409_MONOMER | -
MNXR11325_i | H(+) + GMP(3-) + adenosylcobalamin 5'-phosphate ⇌ adenosylcobinamide-GDP + alpha-ribazole 5'-phosphate(2-) | intracellular | 2.7.8.26 | MetaCyc_GCD4_1168_MONOMER | -
MNXR63919_i | 3-trans,5-cis-tetradecadienoyl-CoA ⇌ 2-trans,5-cis-tetradecadienoyl-CoA | intracellular | - | - | -
MNXR24269_i | H2O + 2-trans,5-cis-tetradecadienoyl-CoA ⇌ 3-hydroxy-5-cis-tetradecenoyl-CoA | intracellular | - | MetaCyc_GCD4_826_MONOMER or MetaCyc_GCD4_1317_MONOMER or MetaCyc_GCD4_2255_MONOMER | -
RXN-13908 | 10-formyltetrahydrofolate-4a-carbinolamine: C20H21N7O8 ⇌ q-10-formyldihydrofolate: C20H19N7O7 + H2O | intracellular | - | MetaCyc_GCD4_432_MONOMER | -
MNXR24139_i | an AP(apurinic or apyrimidinic) site created by glycosylic bond cleavage ⇌ a damaged DNA (purine or pyrimidine) | intracellular | 3.2.2.23 | MetaCyc_GCD4_430_MONOMER | -
MNXR36219_i | 2'-deoxynucleoside 5'-phosphate (0) + ADP ⇌ ATP + deoxyribonucleoside | intracellular | 2.7.1.145 | MetaCyc_GCD4_1866_MONOMER | -
MNXR62415_i | H2O + an N-acetyl-D-galactosalaminyl-[glycoprotein] ⇌ Polysaccharide + N-acetyl-beta-D-galactosamine | intracellular | 3.2.1.52 | MetaCyc_GCD4_1082_MONOMER | -
MNXR61712_i | an N-acetyl-β-D-hexosaminide + H2O ⇌ an N-acetyl-β-D-hexosamine + A | intracellular | 3.2.1.52 | MetaCyc_GCD4_1082_MONOMER | -
MNXR62645_i | H2O + beta-D-GlcpNAc-(1->4)-beta-D-GlcpNAc-(1->4)-beta-D-GlcpNAc ⇌ N-acetyl-D-glucosamine + N,N'-diacetylchitobiose | intracellular | 3.2.1.52 | MetaCyc_GCD4_1082_MONOMER | -
MNXR726_i: ATP:1,6-anhydro-N-acetylmuramate 6-phosphotransferase | H2O + 1,6-anhydro-N-acetyl-beta-muramate + ATP ⇌ H(+) + N-acetyl-beta-muramate 6-phosphate + ADP | intracellular | 2.7.1.170 | MetaCyc_GCD4_1078_MONOMER | -
MNXR24324_i | AMP + RNase II substrate with no poly-A tail ⇌ RNase II poly-A substrate mRNA | intracellular | 3.1.13.1 | MetaCyc_GCD4_962_MONOMER or MetaCyc_GCD4_1850_MONOMER | -
MNXR48354_i | a tRNA pseudouridine38-40 ⇌ a tRNA uridine38-40 | intracellular | 5.4.99.12 | MetaCyc_GCD4_1856_MONOMER or MetaCyc_GCD4_2254_MONOMER or MetaCyc_GCD4_2317_MONOMER | -
MNXR62032_i | (S)-methylmalonyl-CoA ⇌ (R)-methylmalonyl-CoA | intracellular | 5.1.99.1 | MetaCyc_GCD4_2281_MONOMER | -
MNXR61838_i | ATP + double-stranded DNA ⇌ a negatively supercoiled DNA + ADP + phosphate | intracellular | 5.99.1.3 | MetaCyc_GCD4_492_MONOMER or MetaCyc_GCD4_2271_MONOMER | -
MNXR20040_i | a negatively supercoiled DNA ⇌ a relaxed DNA | intracellular | 5.99.1.2 | MetaCyc_GCD4_2300_MONOMER | -
MNXR8852_i: 1,2-diacyl-sn-glycerol-3-diphosphate phosphohydrolase | H2O + 1,2-diacyl-sn-glycerol 3-diphosphate ⇌ H(+) + a 1,2-diacylglycerol-3-phosphate + phosphate | intracellular | 3.1.3.81 | MetaCyc_GCD4_1733_MONOMER | -
MNXR24206_i | an insertion sequence element IS30 ⇌ an insertion sequence IS30 with integrated transposon | intracellular | 2.7.7.- | MetaCyc_GCD4_436_MONOMER or MetaCyc_GCD4_664_MONOMER or MetaCyc_GCD4_1011_MONOMER or MetaCyc_GCD4_1226_MONOMER or MetaCyc_GCD4_1227_MONOMER or MetaCyc_GCD4_1237_MONOMER or MetaCyc_GCD4_1238_MONOMER or MetaCyc_GCD4_1263_MONOMER or MetaCyc_GCD4_1586_MONOMER or MetaCyc_GCD4_1724_MONOMER | -
MNXR63873_i | single-stranded DNA ⇌ a short RNA Segment | intracellular | 2.7.7.- | MetaCyc_GCD4_707_MONOMER or MetaCyc_GCD4_1662_MONOMER or MetaCyc_GCD4_1663_MONOMER or MetaCyc_GCD4_1688_MONOMER | -
MNXR19906_i | cleaved repressor LexA ⇌ repressor LexA | intracellular | 3.4.21.88 | MetaCyc_GCD4_1665_MONOMER | -
MNXR9565_i | H(+) + H2O + guanidine + (S)-1-pyrroline-5-carboxylate ⇌ H(+) + N(omega)-hydroxyarginine | intracellular | 1.14.11.34 | - | -
MNXR20037_i | a cis-Δ3-decenoyl-[acp] ⇌ a trans-Δ2-decenoyl-[acp] | intracellular | 5.3.3.14 | - | -
MNXR62348_i | a peptidoglycan dimer (meso-diaminopimelate containing) + 2 H2O ⇌ a peptidoglycan with D,D cross-links (meso-diaminopimelate containing) + 2 D-alanine zwitterion + Undecaprenyl diphosphate | intracellular | 3.4.16.4 | MetaCyc_GCD4_1442_MONOMER | -
MNXR21182_i | 4 H2O + 2 a peptidoglycan dimer (mycobacteria) ⇌ H(+) + a peptidoglycan with D,D cross-links (mycobacteria) + 4 D-alanine zwitterion + ω, mono-trans,octa-cis-decaprenyl diphosphate | intracellular | - | - | -
MNXR21372_i | H(+) + ω, mono-trans,octa-cis-decaprenyl diphosphate + a peptidoglycan dimer (mycobacteria) ⇌ 2 N-acetylglucosamine--N-acetylmuramyl-(pentapeptide) pyrophosphoryl-decaprenol | intracellular | 2.4.1.- | - | -
MNXR62270_i | H(+) + N-acetylglucosamine--N-acetylmuramyl-(pentapeptide) pyrophosphoryl-decaprenol + UDP ⇌ N-acetylmuramoyl-pentapeptide-diphospho-decaprenol + UDP-N-acetyl-alpha-D-glucosamine(2-) | intracellular | 2.4.1.227 | MetaCyc_GCD4_1448_MONOMER | -
MNXR62269_i | UDP-N-acetylmuramoyl-L-alanyl-D-glutamyl-6-carboxy-L-lysyl-D-alanyl-D-alanine + trans,octacis-decaprenyl phosphate ⇌ N-acetylmuramoyl-pentapeptide-diphospho-decaprenol + UMP(2-) | intracellular | 2.7.8.- | MetaCyc_GCD4_1445_MONOMER | -
RXN-14025 | UMP(2-) + H2O ⇌ uridine + phosphate | intracellular | - | - | -
MNXR37391_i | ditrans,octacis-undecaprenyl phosphate + UDP-N-acetylmuramoyl-L-alanyl-γ-D-glutamyl-L-lysyl-D-alanine ⇌ N-acetylmuramoyl-L-alanyl-γ-D-glutamyl-L-lysyl- D-alanyl-diphosphoundecaprenol + UMP(2-) | intracellular | 2.7.8.13 | MetaCyc_GCD4_1445_MONOMER | -
MNXR62354_i | H(+) + N-acetylmuramoyl-L-alanyl-D-glutamyl-L-lysyl-D-alanine-diphosphoundecaprenyl-N-acetylglucosamine + UDP ⇌ N-acetylmuramoyl-L-alanyl-γ-D-glutamyl-L-lysyl- D-alanyl-diphosphoundecaprenol + UDP-N-acetyl-alpha-D-glucosamine(2-) | intracellular | 2.4.1.227 | MetaCyc_GCD4_1448_MONOMER | -
MNXR36198_i | UDP-N-acetylmuramoyl-L-alanyl-gamma-D-glutamyl-L-lysyl-D-alanyl-D-alanine(3-) + ditrans,octacis-undecaprenyl phosphate ⇌ undecaprenyldiphosphonato-N-acetylmuramoyl-L-alanyl-D-gamma-glutamyl-L-lysyl-D-alanyl-D-alanine + UMP(2-) | intracellular | 2.7.8.13 | MetaCyc_GCD4_1445_MONOMER | -
MNXR21181_i | 4 H2O + 2 a peptidoglycan dimer (mycobacteria) ⇌ H(+) + a peptidoglycan with L,D cross-links (mycobacteria) + 4 D-alanine zwitterion + ω, mono-trans,octa-cis-decaprenyl diphosphate | intracellular | - | - | -
MNXR61525_i | undecaprenyldiphosphonato-N-acetyl-(N-acetylglucosaminyl)muramoyl-L-alanyl-gamma-D-glutamyl-L-lysyl-D-alanyl-D-alanine + peptidoglycan ⇌ peptidoglycan + Undecaprenyl diphosphate | intracellular | 2.4.1.129 | MetaCyc_GCD4_1514_MONOMER | -
MNXR63920_i | H(+) + a peptidoglycan dimer (meso-diaminopimelate containing) + Undecaprenyl diphosphate ⇌ 2 N-acetylmuramoyl-L-alanyl-D-glutamyl-meso-2,6-diaminopimelyl-D-alanyl-D-alanine-diphosphoundecaprenyl-N-acetylglucosamine | intracellular | 2.4.1.129 | MetaCyc_GCD4_1442_MONOMER | -
MNXR11794_i: ATP:D-hexose 6-phosphotransferase | H(+) + D-hexose 6-phosphate + ADP ⇌ D-hexose + ATP | intracellular | 2.7.1.1 | MetaCyc_GCD4_2390_MONOMER | -
MNXR22021_i | H2O + salicyl-6-hydroxy-2-cyclohexene-on-oyl ⇌ H(+) + salicyl alcohol + 6-hydroxy-2-cyclohexen-one-carboxylate | intracellular | 3.1.1.1 | MetaCyc_GCD4_134_MONOMER or MetaCyc_GCD4_2373_MONOMER | -
MNXR22022_i | H2O + benzyl-6-hydroxy-2-cyclohexene-on-oyl ⇌ H(+) + benzyl alcohol + 6-hydroxy-2-cyclohexen-one-carboxylate | intracellular | 3.1.1.1 | MetaCyc_GCD4_134_MONOMER or MetaCyc_GCD4_2373_MONOMER | -
MNXR62209_i | H2O + methyl (-)-jasmonate ⇌ H(+) + methanol + jasmonate | intracellular | 3.1.1.1 | MetaCyc_GCD4_134_MONOMER or MetaCyc_GCD4_2373_MONOMER | -
MNXR21002_i | H(+) + methanol + indole-3-acetate ⇌ methyl indole-3-acetate + H2O | intracellular | 3.1.1.1 | MetaCyc_GCD4_134_MONOMER or MetaCyc_GCD4_2373_MONOMER | -
MNXR24752_i | H(+) + methanol + salicylate ⇌ methyl salicylate + H2O | intracellular | 3.1.1.1 | MetaCyc_GCD4_134_MONOMER or MetaCyc_GCD4_2373_MONOMER | -
MNXR49336_i | peptidylproline (ω = 180) ⇌ peptidylproline (ω = 0) | intracellular | 5.2.1.8 | MetaCyc_GCD4_35_MONOMER or MetaCyc_GCD4_142_MONOMER or MetaCyc_GCD4_644_MONOMER or MetaCyc_GCD4_1403_MONOMER or MetaCyc_GCD4_1719_MONOMER | -
MNXR37040_i: beta-Lactamhydrolase | beta-lactam + H2O ⇌ a substituted β-amino acid | intracellular | 3.5.2.6 | MetaCyc_GCD4_1080_MONOMER or MetaCyc_GCD4_1470_MONOMER | -
RXN-14006 | S-methyl-5-thio-D-ribulose 1-phosphate(2-) ⇌ 1-methylthio-xylulose 5-phosphate: C6H11O7PS | intracellular | - | - | -
MNXR62029_i | H2O + methylacrylyl-CoA ⇌ 3-hydroxy-2-methylpropanoyl-CoA(4-) | intracellular | 4.2.1.17 | MetaCyc_GCD4_826_MONOMER or MetaCyc_GCD4_1317_MONOMER or MetaCyc_GCD4_2255_MONOMER or MetaCyc_GCD4_265_MONOMER | -
MNXR12826_i | H2O + folate ⇌ 4-\{[(2-amino-4-hydroxypteridin-6-yl)methyl]amino\}benzoate + glutamate(1-) | intracellular | 3.4.17.11 | MetaCyc_GCD4_2366_MONOMER | -
MNXR20822_i | a (R)-3-hydroxycerotoyl-[acp] ⇌ a trans-hexacos-2-enoyl-[acp] + H2O | intracellular | 2.3.1.- | - | -
RXN-14026 | CMP + H2O ⇌ cytidine + phosphate | intracellular | - | - | -
MNXR23435_i | ethanol + phosphate ⇌ ethyl phosphate(2-) + H2O | intracellular | 3.1.3.1 | MetaCyc_GCD4_796_MONOMER | -
MNXR6733_i: 1,8-Diazacyclotetradecane-2,9-dione lactamhydrolase | H2O + 1,8-diazacyclotetradecane-2,9-dione ⇌ N-(6-aminohexanoyl)-6-aminohexanoic acid zwitterion | intracellular | 3.5.2.12 | MetaCyc_GCD4_1432_MONOMER | -
MNXR22576_i | N-(6-aminohexanoyl)-6-aminohexanoic acid zwitterion ⇌ 6-aminohexanoate oligomer + H2O | intracellular | 3.5.1.46 | MetaCyc_GCD4_1774_MONOMER | -
MNXR587_i: N-(6-aminohexanoyl)-6-aminohexanoate amidohydrolase | H2O + N-(6-aminohexanoyl)-6-aminohexanoic acid zwitterion ⇌ 2 6-aminohexanoic acid zwitterion | intracellular | 3.5.1.46 | - | -
MNXR24190_i | a 3' half-tRNA molecule with a hydroxyl on its 5' end ⇌ a ligated tRNA | intracellular | 6.5.1.- | MetaCyc_GCD4_414_MONOMER or MetaCyc_GCD4_701_MONOMER | -
MNXR62778_i | H(+) + H2O + N-methylmyosmine ⇌ H(+) + pseudooxynicotine | intracellular | - | - | -
MNXR9196_i | a 16S rRNA pseudouridine516 ⇌ a 16S rRNA uridine516 | intracellular | 5.4.99.19 | MetaCyc_GCD4_2298_MONOMER | -
MNXR56888_i | H(+) + UDP + beta-D-ManNAcA-(1->4)-alpha-D-GlcNAc-1-diphospho-ditrans,octacis-undecaprenol ⇌ N-acetyl-D-glucosaminyldiphospho-ditrans,octacis-undecaprenol + UDP-N-acetyl-beta-D-mannosaminouronate | intracellular | 2.4.1.180 | MetaCyc_GCD4_613_MONOMER | -
MNXR9193_i | a tRNA pseudouridine32 ⇌ a tRNA uridine32 | intracellular | 5.4.99.28 | MetaCyc_GCD4_578_MONOMER | -
MNXR9199_i | a pseudouridine2605 in 23S rRNA ⇌ a 23S rRNA uridine2605 | intracellular | 5.4.99.22 | MetaCyc_GCD4_578_MONOMER or MetaCyc_GCD4_2256_MONOMER | -
MNXR9197_i | a 23S rRNA pseudouridine2457 ⇌ a 23S rRNA uridine2457 | intracellular | 5.4.99.20 | MetaCyc_GCD4_578_MONOMER | -
MNXR19579_i | H(+) + a protein N-phospho-L-histidine + ADP ⇌ ATP + a [protein]-L-histidine | intracellular | 2.7.13.3 | MetaCyc_GCD4_382_MONOMER or MetaCyc_GCD4_1088_MONOMER or MetaCyc_GCD4_1106_MONOMER or MetaCyc_GCD4_1542_MONOMER | -
MNXR21745_i | a 23S rRNA pseudouridine955/2504/2580 ⇌ a 23S rRNA uridine955/2504/2580 | intracellular | 5.4.99.24 | MetaCyc_GCD4_578_MONOMER | -
MNXR9198_i | a 23S rRNA pseudouridine2604 ⇌ a uridine2604 in 23S rRNA | intracellular | 5.4.99.21 | MetaCyc_GCD4_578_MONOMER | -
MNXR21744_i | a 23S rRNA pseudouridine1911/1915/1917 ⇌ a 23S rRNA uridine1911/1915/1917 | intracellular | 5.4.99.23 | MetaCyc_GCD4_578_MONOMER | -
MNXR20666_i | H2O + a protein-L-tyrosine phosphate ⇌ a [protein]-L-tyrosine + phosphate | intracellular | 3.1.3.48 | MetaCyc_GCD4_1511_MONOMER | -
MNXR24544_i | a (R)-3-hydroxylignoceroyl-[acp] ⇌ a trans-tetracos-2-enoyl-[acp] + H2O | intracellular | 2.3.1.- | - | -
MNXR24494_i | a (R)-3-hydroxyarachidoyl-[acp] ⇌ a trans-eicos-2-enoyl-[acp] + H2O | intracellular | 2.3.1.- | - | -
MNXR63918_i | H2O + 3-trans,5-cis-tetradecadienoyl-CoA ⇌ H(+) + CoA + 3-trans,5-cis-tetradecadienoate | intracellular | 3.1.2.- | MetaCyc_GCD4_431_MONOMER | -
MNXR24087_i | H2O + a protein L-serine phosphate ⇌ a [protein]-L-serine + phosphate | intracellular | 3.1.3.- | MetaCyc_GCD4_9_MONOMER or MetaCyc_GCD4_2125_MONOMER | -
MNXR59119_i: ATP:protein phosphotransferase | ATP + protein polypeptide chain ⇌ a phosphoprotein + ADP | intracellular | 2.7.1.13, 2.7.11.1, 2.7.11.10, 2.7.11.11, 2.7.11.12, 2.7.11.13, 2.7.11.17, 2.7.11.21, 2.7.11.22, 2.7.11.24, 2.7.11.25, 2.7.11.30, 2.7.11.8, 2.7.11.9, 2.7.12.1, 2.7.12.2 | MetaCyc_GCD4_654_MONOMER or MetaCyc_GCD4_866_MONOMER or MetaCyc_GCD4_2052_MONOMER or MetaCyc_GCD4_2124_MONOMER | -
MNXR24072_i | H(+) + 2-chloro-4-methyl-cis,cis-muconate ⇌ 5-chloro-3-methyl-cis-dienelactone | intracellular | - | MetaCyc_GCD4_409_MONOMER | -
MNXR63871_i | ADP + single-stranded DNA + phosphate ⇌ a supercoiled duplex DNA + ATP | intracellular | - | MetaCyc_GCD4_558_MONOMER or MetaCyc_GCD4_798_MONOMER or MetaCyc_GCD4_1614_MONOMER or MetaCyc_GCD4_2044_MONOMER or MetaCyc_GCD4_2118_MONOMER | -
MNXR19655_i | DNA combined with exogenous DNA to form a recombinational junction ⇌ resolution of recombinational junction formation of two intact strands | intracellular | 3.1.22.4 | MetaCyc_GCD4_1454_MONOMER | -
MNXR63492_i | myo-inositol + D-galactosylononitol ⇌ 1D-4-O-methyl-myo-inositol + galactinol | intracellular | 2.4.1.- | MetaCyc_GCD4_297_MONOMER | -
MNXR20567_i | H(+) + N-acetyl-D-glucosamine 6-phosphate + ADP ⇌ N-acetyl-beta-D-glucosamine + ATP | intracellular | 2.7.1.59 | MetaCyc_GCD4_2390_MONOMER | -
MNXR63890_i | N-acetyl-beta-D-glucosamine + 1,6-anhydro-N-acetyl-beta-muramate ⇌ N-acetyl-β-D-glucosamine(anhydrous)-N-acetylmuramate + H2O | intracellular | 3.2.1.52 | MetaCyc_GCD4_1082_MONOMER | -
MNXR24228_i | GlcNAc-1,6-anhMurNAc-L-Ala-γ-D-Glu-DAP-D-Ala + H2O ⇌ N-acetyl-β-D-glucosamine(anhydrous)-N-acetylmuramate + L-alanyl-gamma-D-glutamyl-meso-diaminopimelate-D-alanine | intracellular | 3.5.1.28 | MetaCyc_GCD4_2054_MONOMER or MetaCyc_GCD4_1363_MONOMER | -
MNXR19817_i | ADP-D-ribosyl-(dinitrogen reductase) ⇌ a dinitrogen reductase + ADP-D-ribose | intracellular | 3.2.2.24 | MetaCyc_GCD4_1389_MONOMER | -
MNXR37417_i | H(+) + ADP + beta-D-fructofuranose 6-phosphate(2-) ⇌ keto-D-fructose + ATP | intracellular | 2.7.1.4 | MetaCyc_GCD4_2506_MONOMER or MetaCyc_GCD4_51_MONOMER | -
MNXR20792_i | (S)-4,5-dihydroxypentane-2,3-dione ⇌ (2S,4S)-2-methyl-2,4-dihydroxydihydrofuran-3-one | intracellular | - | - | -
MNXR20794_i | H2O + (2S,4S)-2-methyl-2,4-dihydroxydihydrofuran-3-one ⇌ (2S,4S)-2-methyl-2,3,3,4-tetrahydroxytetrahydrofuran | intracellular | - | - | -
MNXR2316_i | (6R)-5,10-methenyltetrahydrofolate + ADP + phosphate ⇌ (6S)-5-formyltetrahydrofolate(2-) + ATP | intracellular | 6.3.3.2 | MetaCyc_GCD4_76_MONOMER or MetaCyc_GCD4_2142_MONOMER | -
MNXR62124_i | (S)-4,5-dihydroxypentane-2,3-dione ⇌ (2R,4S)-2-methyl-2,4-dihydroxydihydrofuran-3-one | intracellular | - | - | -
MNXR62125_i | H2O + (2R,4S)-2-methyl-2,4-dihydroxydihydrofuran-3-one ⇌ (2R,4S)-2-methyltetrahydrofuran-2,3,3,4-tetrol | intracellular | - | - | -
RXN-14056 | (R)-methylmalonate-semialdehyde ⇌ (S)-methylmalonate semialdehyde | intracellular | - | - | -
MNXR63002_i | 2-Hydroxy-2,4-pentadienoate ⇌ (3Z)-2-oxopent-3-enoate | intracellular | - | - | -
MNXR62226_i | glycolaldehyde + 2-amino-6-(hydroxymethyl)-7,8-dihydropteridin-4-ol ⇌ 7,8-dihydromonapterin | intracellular | 4.1.2.25 | MetaCyc_GCD4_12_MONOMER | -
MNXR37313_i | beta-D-glucose 1-phosphate(2-) ⇌ alpha-D-glucose 1-phosphate(2-) | intracellular | - | - | -
MNXR9339_i | H2O + adenosylcobalamin 5'-phosphate ⇌ adenosylcobalamin + phosphate | intracellular | 3.1.3.73 | MetaCyc_GCD4_151_MONOMER | -
MNXR61823_i | H(+) + benzoate + 2-Hydroxy-2,4-pentadienoate ⇌ 2,6-dioxo-6-phenylhexa-3-enoate + H2O | intracellular | 3.7.1.8 | - | -
MNXR62925_i | 2,6-dioxo-6-phenylhexa-3-enoate ⇌ 2,6-Dioxo-6-phenylhexa-3-enoate | intracellular | - | - | -
BIOMASS_REACTION | glycine + L-tyrosine zwitterion + L-aspartate(1-) + L-lysinium(1+) + L-threonine zwitterion + L-isoleucine zwitterion + L-leucine zwitterion + L-valine zwitterion + L-argininium(1+) + L-asparagine zwitterion + glutamate(1-) + L-glutamine zwitterion + L-proline + L-histidine zwitterion + L-alanine zwitterion + L-serine + L-cysteine zwitterion + L-methionine zwitterion + L-phenylalanine + L-tryptophan zwitterion + AMP + GMP(3-) + CMP + UMP(2-) + dAMP + dGMP(2-) + dCMP(2-) + dTMP + glycogen + ATP → ADP + phosphate + biomass | biomass | - | - | -
MNXR20651_i | ATP + long chain polyphosphate ⇌ long chain polyphosphate + ADP | intracellular | 2.7.4.1 | MetaCyc_GCD4_677_MONOMER | -
MNXR20341_i | H2O + long chain polyphosphate ⇌ long chain polyphosphate + phosphate | intracellular | 3.6.1.11 | MetaCyc_GCD4_678_MONOMER or MetaCyc_GCD4_2009_MONOMER | -
MNXR19827_i | polypeptide ⇌ 2 polypeptide | intracellular | 3.4.11.-, 3.4.11.2, 3.4.21.- | MetaCyc_GCD4_521_MONOMER or MetaCyc_GCD4_859_MONOMER or MetaCyc_GCD4_1118_MONOMER or MetaCyc_GCD4_1773_MONOMER or MetaCyc_GCD4_1864_MONOMER or MetaCyc_GCD4_2038_MONOMER or MetaCyc_GCD4_2051_MONOMER | -